Empty model structure (CompBtBs/DenoisingFBA): Cholesterol metabolism
Organism: an organism or community that the file does not name
22 reactions and 12 genes.
The model file names no subsystems; reactions are grouped by the subsystem or pathway that their identifiers have in BiGG, VMH, KEGG or MetaCyc, so a group may be only a fragment of its pathway.

reaction | equation | compartment | EC | gene rule | PMID
HMR_1465: Farnesyl-Diphosphate:Farnesyl-Diphosphate Farnesyltransferase | 2 farnesylPPc ⇌ Presqualene Diphosphate + Ppic | cytosol | - | G_ENSG00000079459 [FDFT1] | -
HMR_1467: Presqualene-Diphosphate Diphosphate-Lyase (Reducing, Squalene-Forming) | Presqualene Diphosphate + Hc + NADPHc → NADPc + Ppic + Squalene | cytosol | - | G_ENSG00000079459 [FDFT1] | -
SMO: Squalene monooxygenase | Hc + NADPHc + O2c + Squalene ⇌ S Squalene 2 3 epoxide + H2Oc + NADPc | cytosol | 1.14.13.132, 1.14.14.17, 1.14.99.7 | G_ENSG00000104549 [SQLE] | -
HMGCOAS: cHMGCS | acetoacetylCoAc + acetylCoAc + H2Oc → CoAc + Hc + HMGCoAc | cytosol | 2.3.3.10 | G_ENSG00000112972 [HMGCS1] | -
HMR_1477: Sterol 14Alpha-Demethylase | Hc + Lanosterol + NADPHc + O2c → 4,4-Dimethyl-14Alpha-Hydroxymethyl-5Alpha-Cholesta-8,24-Dien-3Beta-Ol + H2Oc + NADPc | cytosol | - | G_ENSG00000001630 [CYP51A1] | -
HMR_1478: Sterol 14Alpha-Demethylase | 4,4-Dimethyl-14Alpha-Hydroxymethyl-5Alpha-Cholesta-8,24-Dien-3Beta-Ol + Hc + NADPHc + O2c → 4,4-Dimethyl-14Alpha-Formyl-5Alpha-Cholesta-8,24-Dien-3Beta-Ol + 2 H2Oc + NADPc | cytosol | - | G_ENSG00000001630 [CYP51A1] | -
HMR_1479: Sterol 14Alpha-Demethylase | 4,4-Dimethyl-14Alpha-Formyl-5Alpha-Cholesta-8,24-Dien-3Beta-Ol + NADPHc + O2c → 4,4-dimethylcholesta-8-14-24-trienol + formatec + H2Oc + NADPc | cytosol | - | G_ENSG00000001630 [CYP51A1] | -
HMR_1516: HMR 1516 | 5alpha-Cholesta-7,24-dien-3beta-ol + Hc + NADPHc + O2c ⇌ 7-Dehydrodesmosterol + 2 H2Oc + NADPc | cytosol | - | G_ENSG00000109929 [SC5D] | -
RE2410C: 7-Dehydrocholesterol Reductase | 7-Dehydrodesmosterol + Hc + NADPHc ⇌ Desmosterol; 3beta-cholesta-5,24-dien-3-ol + NADPc | cytosol | 1.3.1.21 | - | -
DSMSTOLR: Desmosterol reductase | Desmosterol; 3beta-cholesta-5,24-dien-3-ol + Hc + NADPHc → cholesterolc + NADPc | cytosol | 1.3.1.72 | - | -
HMR_1495: 3Beta-Hydroxysteroid-4Alpha-Carboxylate 3-Dehydrogenase (Decarboxylating) | 4-Methylzymosterol-intermediate-1 + NADPc → 3 keto 4 methylzymosterol + CO2c + Hc + NADPHc | cytosol | - | G_ENSG00000147383 [NSDHL] or G_ENSG00000183305 [MAGEA2B] | -
HMR_1500: 3Beta-Hydroxysteroid 3-Dehydrogenase | 3 keto 4 methylzymosterol + 3 Hc + NADPc ⇌ 4Alpha-Methylzymosterol + NADPHc | cytosol | - | G_ENSG00000132196 [HSD17B7] | -
HMR_1502: Methylsterol Monooxygenase | 4Alpha-Methylzymosterol + Hc + NADPHc + O2c → 4-Hydroxymethyl-5-Cholesta-8,24-Dien-3-Ol + H2Oc + NADPc | cytosol | - | G_ENSG00000052802 [MSMO1] or G_ENSG00000170271 [FAXDC2] | -
HMR_1503: Methylsterol Monooxygenase | 4-Hydroxymethyl-5-Cholesta-8,24-Dien-3-Ol + Hc + NADPHc + O2c → 4-Formyl-5-Cholesta-8,24-Dien-3-Ol + 2 H2Oc + NADPc | cytosol | - | G_ENSG00000052802 [MSMO1] or G_ENSG00000170271 [FAXDC2] | -
HMR_1504: Methylsterol Monooxygenase | 4-Formyl-5-Cholesta-8,24-Dien-3-Ol + Hc + NADPHc + O2c → 4-Carboxy-5-Cholesta-8,24-Dien-3-Ol + H2Oc + NADPc | cytosol | - | G_ENSG00000052802 [MSMO1] or G_ENSG00000170271 [FAXDC2] | -
HMR_1505: 3Beta-Hydroxysteroid-4Alpha-Carboxylate 3-Dehydrogenase (Decarboxylating) | 4-Carboxy-5-Cholesta-8,24-Dien-3-Ol + NADPc ⇌ 5Alpha-Cholesta-8,24-Dien-3-One + CO2c + Hc + NADPHc | cytosol | - | G_ENSG00000147383 [NSDHL] | -
HMR_1509: 3Beta-Hydroxysteroid 3-Dehydrogenase | 5Alpha-Cholesta-8,24-Dien-3-One + Hc + NADPHc → NADPc + Zymosterol | cytosol | - | G_ENSG00000132196 [HSD17B7] | -
CHLSTI_1: Delta8,24-cholestadien-3beta-ol delta7-delta8-isomerase | Zymosterol → 5alpha-Cholesta-7,24-dien-3beta-ol | cytosol | 5.3.3.5 | G_ENSG00000147155 [EBP] | -
HMR_1490: Methylsterol Monooxygenase | 4,4-dimethylzymosterol + Hc + NADPHc + O2c → 4-Hydroxymethyl-4-Methyl-5-Cholesta-8,24-Dien-3-Ol + H2Oc + NADPc | cytosol | - | G_ENSG00000052802 [MSMO1] or G_ENSG00000170271 [FAXDC2] | -
HMR_1493: Methylsterol Monooxygenase | 4-Hydroxymethyl-4-Methyl-5-Cholesta-8,24-Dien-3-Ol + Hc + NADPHc + O2c → 4-Formyl-4-Methyl-5-Cholesta-8,24-Dien-3-Ol + 2 H2Oc + NADPc | cytosol | - | G_ENSG00000052802 [MSMO1] or G_ENSG00000170271 [FAXDC2] | -
HMR_1494: Methylsterol Monooxygenase | 4-Formyl-4-Methyl-5-Cholesta-8,24-Dien-3-Ol + Hc + NADPHc + O2c → 4-Methylzymosterol-intermediate-1 + H2Oc + NADPc | cytosol | - | G_ENSG00000052802 [MSMO1] or G_ENSG00000170271 [FAXDC2] | -
HMGCOASm: mHMGCS | acetoAcCoAm + acetylCoAm + H2Om → CoAm + Hm + HMGCoAm | mitochondrium | 2.3.3.10 | G_ENSG00000134240 [HMGCS2] | -